One subsystem of Photobacterium profundum SS9 (ModelSEED/ProjectNotebooks), a genome-scale metabolic model of Photobacterium profundum SS9: 3 reactions and 4 genes.
The model file names no subsystems; reactions are grouped by the subsystem or pathway that their identifiers have in BiGG, VMH, KEGG or MetaCyc, so a group may be only a fragment of its pathway.

1. ATP:2,3-dihydroxybenzoate adenylyltransferase, EC 2.7.7.58
   2,3-Dihydroxybenzoate + ATP + H+ <=> (2,3-Dihydroxybenzoyl)adenylate + PPi  (cytosol)
   Genes: peg_1948 or peg_3924

2. 1,4-dihydroxy-2-naphthoate octaprenyltransferase, EC 2.5.1.74
   Farnesylfarnesylgeraniol + 1-4-Dihydroxy-2-naphthoate + H+ => 2-Demethylmenaquinol 8 + PPi + CO2  (cytosol)
   Genes: peg_2475

3. GTP 7,8-8,9-dihydrolase, EC 3.5.4.16
   H2O + GTP => Formate + 7,8-Dihydroneopterin 3'-triphosphate + H+  (cytosol)
   Genes: peg_4275

Subsystem: superpathway of chorismate metabolism